bile acids degradation in Veillonella parvula DSM 2008
Subsystem of Generated by homology with MetaCyc database (JunGeng/Microbiota-D3), a genome-scale metabolic model of Veillonella parvula DSM 2008. It holds 4 reactions and 1 gene.

1. 12alpha-hydroxy-3-oxochol-4,6-dien-24-oyl-CoA 6-reductase (BADEL6OXRED-RXN), EC 1.3.1.114
   12alpha-hydroxy-3-oxochol-4,6-dien-24-oyl-CoA + NADH + H+ -> 12alpha-hydroxy-3-oxochol-4-en-24-oyl-CoA + NAD+  (system)
   Genes: CKV63_RS04235

2. 12alpha-hydroxy-3-oxochol-4-en-24-oyl-CoA 4-reductase (BADEL4OXRED-RXN), EC 1.3.1.114
   12alpha-hydroxy-3-oxochol-4-en-24-oyl-CoA + NADH + H+ -> 12alpha-hydroxy-3-oxocholan-24-oyl-CoA + NAD+  (system)
   Genes: CKV63_RS04235

3. 3-oxochol-4,6-dien-24-oyl-CoA 6-reductase (RXN-17402), EC 1.3.1.114
   3-oxochol-4,6-dien-24-oyl-CoA + NADH + H+ -> 3-oxochol-4-en-24-oyl-CoA + NAD+  (system)
   Genes: CKV63_RS04235

4. 3-oxochol-4-en-24-oyl-CoA 4-reductase (RXN-17403), EC 1.3.1.114
   3-oxochol-4-en-24-oyl-CoA + NADH + H+ -> 3-oxocholan-24-oyl-CoA + NAD+  (system)
   Genes: CKV63_RS04235